Lu2021-Genome scale metabolic models for yeast species of clade Pichiaceae (rpazuki/Organisms-Of-Interest): Glycerolipid metabolism (part 3 of 3)
Organism: an organism or community that the file does not name
284 reactions and 17 genes.

178. diacylglycerol acyltransferase (1-18:0, 2-18:1, 3-16:1), ER membrane (r_2381), EC 2.3.1.20, 2.3.1.22, 2.3.1.26
   palmitoleoyl-CoA(4-) + diglyceride (1-18:0, 2-18:1) => CoA + triglyceride (1-18:0, 2-18:1, 3-16:1)  (endoplasmic reticulum membrane)
   Genes: YNR019W
   Evidence: PMID 22345606

179. diacylglycerol acyltransferase (1-18:0, 2-18:1, 3-18:0), ER membrane (r_2389), EC 2.3.1.20, 2.3.1.22, 2.3.1.26
   stearoyl-CoA + diglyceride (1-18:0, 2-18:1) => CoA + triglyceride (1-18:0, 2-18:1, 3-18:0)  (endoplasmic reticulum membrane)
   Genes: YNR019W
   Evidence: PMID 22345606

180. diacylglycerol acyltransferase (1-18:0, 2-18:1, 3-18:1), ER membrane (r_2397), EC 2.3.1.20, 2.3.1.22, 2.3.1.26
   oleoyl-CoA + diglyceride (1-18:0, 2-18:1) => CoA + triglyceride (1-18:0, 2-18:1, 3-18:1)  (endoplasmic reticulum membrane)
   Genes: YNR019W
   Evidence: PMID 22345606

181. glycerol-3-phosphate acyltransferase (18:1), ER membrane (r_2311), EC 2.3.1.15, 2.3.1.42
   oleoyl-CoA + glycerol 3-phosphate => CoA + 1-acyl-sn-glycerol 3-phosphate (18:1)  (endoplasmic reticulum membrane)
   Genes: YBL011W or YBL011W
   Evidence: PMID 22345606

182. 1-acyl-sn-glycerol-3-phosphate acyltransferase (1-18:1, 2-16:1), ER membrane (r_2338), EC 2.3.1.23, 2.3.1.51
   palmitoleoyl-CoA(4-) + 1-acyl-sn-glycerol 3-phosphate (18:1) => CoA + phosphatidate (1-18:1, 2-16:1)  (endoplasmic reticulum membrane)
   Genes: YOR175C
   Evidence: PMID 22345606

183. PA phosphatase (1-18:1, 2-16:1), ER membrane (r_2350), EC 3.1.3.4
   H2O + phosphatidate (1-18:1, 2-16:1) => phosphate + diglyceride (1-18:1, 2-16:1)  (endoplasmic reticulum membrane)
   Genes: YMR165C
   Evidence: PMID 22345606

184. diacylglycerol acyltransferase (1-18:1, 2-16:1, 3-16:0), ER membrane (r_2374), EC 2.3.1.20, 2.3.1.22, 2.3.1.26
   palmitoyl-CoA + diglyceride (1-18:1, 2-16:1) => CoA + triglyceride (1-18:1, 2-16:1, 3-16:0)  (endoplasmic reticulum membrane)
   Genes: YNR019W
   Evidence: PMID 22345606

185. diacylglycerol acyltransferase (1-18:1, 2-16:1, 3-16:1), ER membrane (r_2382), EC 2.3.1.20, 2.3.1.22, 2.3.1.26
   palmitoleoyl-CoA(4-) + diglyceride (1-18:1, 2-16:1) => CoA + triglyceride (1-18:1, 2-16:1, 3-16:1)  (endoplasmic reticulum membrane)
   Genes: YNR019W
   Evidence: PMID 22345606

186. diacylglycerol acyltransferase (1-18:1, 2-16:1, 3-18:0), ER membrane (r_2390), EC 2.3.1.20, 2.3.1.22, 2.3.1.26
   stearoyl-CoA + diglyceride (1-18:1, 2-16:1) => CoA + triglyceride (1-18:1, 2-16:1, 3-18:0)  (endoplasmic reticulum membrane)
   Genes: YNR019W
   Evidence: PMID 22345606

187. diacylglycerol acyltransferase (1-18:1, 2-16:1, 3-18:1), ER membrane (r_2398), EC 2.3.1.20, 2.3.1.22, 2.3.1.26
   oleoyl-CoA + diglyceride (1-18:1, 2-16:1) => CoA + triglyceride (1-18:1, 2-16:1, 3-18:1)  (endoplasmic reticulum membrane)
   Genes: YNR019W
   Evidence: PMID 22345606

188. 1-acyl-sn-glycerol-3-phosphate acyltransferase (1-18:1, 2-18:1), ER membrane (r_2339), EC 2.3.1.23, 2.3.1.51
   oleoyl-CoA + 1-acyl-sn-glycerol 3-phosphate (18:1) => CoA + phosphatidate (1-18:1, 2-18:1)  (endoplasmic reticulum membrane)
   Genes: YDL052C or YOR175C
   Evidence: PMID 22345606

189. PA phosphatase (1-18:1, 2-18:1), ER membrane (r_2351), EC 3.1.3.4
   H2O + phosphatidate (1-18:1, 2-18:1) => phosphate + diglyceride (1-18:1, 2-18:1)  (endoplasmic reticulum membrane)
   Genes: YMR165C
   Evidence: PMID 22345606

190. diacylglycerol acyltransferase (1-18:1, 2-18:1, 3-16:0), ER membrane (r_2375), EC 2.3.1.20, 2.3.1.22, 2.3.1.26
   palmitoyl-CoA + diglyceride (1-18:1, 2-18:1) => CoA + triglyceride (1-18:1, 2-18:1, 3-16:0)  (endoplasmic reticulum membrane)
   Genes: YNR019W
   Evidence: PMID 22345606

191. diacylglycerol acyltransferase (1-18:1, 2-18:1, 3-16:1), ER membrane (r_2383), EC 2.3.1.20, 2.3.1.22, 2.3.1.26
   palmitoleoyl-CoA(4-) + diglyceride (1-18:1, 2-18:1) => CoA + triglyceride (1-18:1, 2-18:1, 3-16:1)  (endoplasmic reticulum membrane)
   Genes: YNR019W
   Evidence: PMID 22345606

192. diacylglycerol acyltransferase (1-18:1, 2-18:1, 3-18:0), ER membrane (r_2391), EC 2.3.1.20, 2.3.1.22, 2.3.1.26
   stearoyl-CoA + diglyceride (1-18:1, 2-18:1) => CoA + triglyceride (1-18:1, 2-18:1, 3-18:0)  (endoplasmic reticulum membrane)
   Genes: YNR019W
   Evidence: PMID 22345606

193. diacylglycerol acyltransferase (1-18:1, 2-18:1, 3-18:1), ER membrane (r_2399), EC 2.3.1.20, 2.3.1.22, 2.3.1.26
   oleoyl-CoA + diglyceride (1-18:1, 2-18:1) => CoA + triglyceride (1-18:1, 2-18:1, 3-18:1)  (endoplasmic reticulum membrane)
   Genes: YNR019W
   Evidence: PMID 22345606

194. dihydroxyacetone phosphate acyltransferase (16:0), ER membrane (r_2312), EC 2.3.1.15, 2.3.1.42
   palmitoyl-CoA + dihydroxyacetone phosphate => CoA + acylglycerone phosphate (16:0)  (endoplasmic reticulum membrane)
   Genes: YBL011W or YBL011W
   Evidence: PMID 22345606

195. dihydroxyacetone phosphate acyltransferase (16:1), ER membrane (r_2313), EC 2.3.1.15, 2.3.1.42
   palmitoleoyl-CoA(4-) + dihydroxyacetone phosphate => CoA + acylglycerone phosphate (16:1)  (endoplasmic reticulum membrane)
   Genes: YBL011W or YBL011W
   Evidence: PMID 22345606

196. dihydroxyacetone phosphate acyltransferase (18:0), ER membrane (r_2314), EC 2.3.1.15, 2.3.1.42
   stearoyl-CoA + dihydroxyacetone phosphate => CoA + acylglycerone phosphate (18:0)  (endoplasmic reticulum membrane)
   Genes: YBL011W or YBL011W
   Evidence: PMID 22345606

197. dihydroxyacetone phosphate acyltransferase (18:1), ER membrane (r_2315), EC 2.3.1.15, 2.3.1.42
   oleoyl-CoA + dihydroxyacetone phosphate => CoA + acylglycerone phosphate (18:1)  (endoplasmic reticulum membrane)
   Genes: YBL011W or YBL011W
   Evidence: PMID 22345606

198. glycerol-3-phosphate acyltransferase (16:0), lipid particle (r_2316), EC 2.3.1.15, 2.3.1.42
   glycerol 3-phosphate + palmitoyl-CoA => CoA + 1-acyl-sn-glycerol 3-phosphate (16:0)  (lipid particle)
   Genes: YBL011W or YBL011W
   Evidence: PMID 22345606

199. 1-acyl-sn-glycerol-3-phosphate acyltransferase (1-16:0, 2-18:1), lipid particle (r_2340), EC 2.3.1.51, 3.1.1.3
   oleoyl-CoA + 1-acyl-sn-glycerol 3-phosphate (16:0) => CoA + phosphatidate (1-16:0, 2-18:1)  (lipid particle)
   Genes: YDL052C or YKR089C
   Evidence: PMID 22345606

200. glycerol-3-phosphate acyltransferase (16:1), lipid particle (r_2317), EC 2.3.1.15, 2.3.1.42
   glycerol 3-phosphate + palmitoleoyl-CoA(4-) => CoA + 1-acyl-sn-glycerol 3-phosphate (16:1)  (lipid particle)
   Genes: YBL011W or YBL011W
   Evidence: PMID 22345606

201. 1-acyl-sn-glycerol-3-phosphate acyltransferase (1-16:1, 2-18:1), lipid particle (r_2341), EC 2.3.1.51, 3.1.1.3
   oleoyl-CoA + 1-acyl-sn-glycerol 3-phosphate (16:1) => CoA + phosphatidate (1-16:1, 2-18:1)  (lipid particle)
   Genes: YDL052C or YKR089C
   Evidence: PMID 22345606

202. glycerol-3-phosphate acyltransferase (18:0), lipid particle (r_2318), EC 2.3.1.15, 2.3.1.42
   glycerol 3-phosphate + stearoyl-CoA => CoA + 1-acyl-sn-glycerol 3-phosphate (18:0)  (lipid particle)
   Genes: YBL011W or YBL011W
   Evidence: PMID 22345606

203. 1-acyl-sn-glycerol-3-phosphate acyltransferase (1-18:0, 2-18:1), lipid particle (r_2342), EC 2.3.1.51, 3.1.1.3
   oleoyl-CoA + 1-acyl-sn-glycerol 3-phosphate (18:0) => CoA + phosphatidate (1-18:0, 2-18:1)  (lipid particle)
   Genes: YDL052C or YKR089C
   Evidence: PMID 22345606

204. glycerol-3-phosphate acyltransferase (18:1), lipid particle (r_2319), EC 2.3.1.15, 2.3.1.42
   glycerol 3-phosphate + oleoyl-CoA => CoA + 1-acyl-sn-glycerol 3-phosphate (18:1)  (lipid particle)
   Genes: YBL011W or YBL011W
   Evidence: PMID 22345606

205. 1-acyl-sn-glycerol-3-phosphate acyltransferase (1-18:1, 2-18:1), lipid particle (r_2343), EC 2.3.1.51, 3.1.1.3
   oleoyl-CoA + 1-acyl-sn-glycerol 3-phosphate (18:1) => CoA + phosphatidate (1-18:1, 2-18:1)  (lipid particle)
   Genes: YDL052C or YKR089C
   Evidence: PMID 22345606

206. dihydroxyacetone phosphate acyltransferase (16:0), lipid particle (r_2320), EC 2.3.1.15, 2.3.1.42
   dihydroxyacetone phosphate + palmitoyl-CoA => CoA + acylglycerone phosphate (16:0)  (lipid particle)
   Genes: YBL011W or YBL011W
   Evidence: PMID 22345606

207. dihydroxyacetone phosphate acyltransferase (16:1), lipid particle (r_2321), EC 2.3.1.15, 2.3.1.42
   dihydroxyacetone phosphate + palmitoleoyl-CoA(4-) => CoA + acylglycerone phosphate (16:1)  (lipid particle)
   Genes: YBL011W or YBL011W
   Evidence: PMID 22345606

208. dihydroxyacetone phosphate acyltransferase (18:0), lipid particle (r_2322), EC 2.3.1.15, 2.3.1.42
   dihydroxyacetone phosphate + stearoyl-CoA => CoA + acylglycerone phosphate (18:0)  (lipid particle)
   Genes: YBL011W or YBL011W
   Evidence: PMID 22345606

209. dihydroxyacetone phosphate acyltransferase (18:1), lipid particle (r_2323), EC 2.3.1.15, 2.3.1.42
   dihydroxyacetone phosphate + oleoyl-CoA => CoA + acylglycerone phosphate (18:1)  (lipid particle)
   Genes: YBL011W or YBL011W
   Evidence: PMID 22345606

210. DGPP phosphatase (1-16:0, 2-16:1), vacuolar membrane (r_3224), EC 3.1.3.4, 3.1.3.81
   H2O + 1,2-diacylglycerol 3-diphosphate (1-16:0, 2-16:1) => phosphatidate (1-16:0, 2-16:1) + phosphate + H+  (vacuolar membrane)
   Genes: YDR284C or YDR284C
   Evidence: PMID 22345606

211. PA phosphatase (1-16:0, 2-16:1), vacuolar membrane (r_2352), EC 3.1.3.4, 3.1.3.81
   phosphatidate (1-16:0, 2-16:1) + H2O => phosphate + diglyceride (1-16:0, 2-16:1)  (vacuolar membrane)
   Genes: YDR284C or YDR284C
   Evidence: PMID 22345606

212. DGPP phosphatase (1-16:1, 2-16:1), vacuolar membrane (r_3225), EC 3.1.3.4, 3.1.3.81
   H2O + 1,2-diacylglycerol 3-diphosphate (1-16:1, 2-16:1) => phosphate + phosphatidate (1-16:1, 2-16:1) + H+  (vacuolar membrane)
   Genes: YDR284C or YDR284C
   Evidence: PMID 22345606

213. PA phosphatase (1-16:1, 2-16:1), vacuolar membrane (r_2354), EC 3.1.3.4, 3.1.3.81
   H2O + phosphatidate (1-16:1, 2-16:1) => phosphate + diglyceride (1-16:1, 2-16:1)  (vacuolar membrane)
   Genes: YDR284C or YDR284C
   Evidence: PMID 22345606

214. DGPP phosphatase (1-18:0, 2-16:1), vacuolar membrane (r_3226), EC 3.1.3.4, 3.1.3.81
   H2O + 1,2-diacylglycerol 3-diphosphate (1-18:0, 2-16:1) => phosphate + phosphatidate (1-18:0, 2-16:1) + H+  (vacuolar membrane)
   Genes: YDR284C or YDR284C
   Evidence: PMID 22345606

215. PA phosphatase (1-18:0, 2-16:1), vacuolar membrane (r_2356), EC 3.1.3.4, 3.1.3.81
   H2O + phosphatidate (1-18:0, 2-16:1) => phosphate + diglyceride (1-18:0, 2-16:1)  (vacuolar membrane)
   Genes: YDR284C or YDR284C
   Evidence: PMID 22345606

216. DGPP phosphatase (1-18:1, 2-16:1), vacuolar membrane (r_3227), EC 3.1.3.4, 3.1.3.81
   H2O + 1,2-diacylglycerol 3-diphosphate (1-18:1, 2-16:1) => phosphate + phosphatidate (1-18:1, 2-16:1) + H+  (vacuolar membrane)
   Genes: YDR284C or YDR284C
   Evidence: PMID 22345606

217. PA phosphatase (1-18:1, 2-16:1), vacuolar membrane (r_2358), EC 3.1.3.4, 3.1.3.81
   H2O + phosphatidate (1-18:1, 2-16:1) => phosphate + diglyceride (1-18:1, 2-16:1)  (vacuolar membrane)
   Genes: YDR284C or YDR284C
   Evidence: PMID 22345606

218. DGPP phosphatase (1-16:0, 2-18:1), vacuolar membrane (r_3228), EC 3.1.3.4, 3.1.3.81
   H2O + 1,2-diacylglycerol 3-diphosphate (1-16:0, 2-18:1) => phosphate + phosphatidate (1-16:0, 2-18:1) + H+  (vacuolar membrane)
   Genes: YDR284C or YDR284C
   Evidence: PMID 22345606

219. PA phosphatase (1-16:0, 2-18:1), vacuolar membrane (r_2353), EC 3.1.3.4, 3.1.3.81
   H2O + phosphatidate (1-16:0, 2-18:1) => phosphate + diglyceride (1-16:0, 2-18:1)  (vacuolar membrane)
   Genes: YDR284C or YDR284C
   Evidence: PMID 22345606

220. DGPP phosphatase (1-16:1, 2-18:1), vacuolar membrane (r_3229), EC 3.1.3.4, 3.1.3.81
   H2O + 1,2-diacylglycerol 3-diphosphate (1-16:1, 2-18:1) => phosphate + phosphatidate (1-16:1, 2-18:1) + H+  (vacuolar membrane)
   Genes: YDR284C or YDR284C
   Evidence: PMID 22345606

221. PA phosphatase (1-16:1, 2-18:1), vacuolar membrane (r_2355), EC 3.1.3.4, 3.1.3.81
   H2O + phosphatidate (1-16:1, 2-18:1) => phosphate + diglyceride (1-16:1, 2-18:1)  (vacuolar membrane)
   Genes: YDR284C or YDR284C
   Evidence: PMID 22345606

222. DGPP phosphatase (1-18:0, 2-18:1), vacuolar membrane (r_3230), EC 3.1.3.4, 3.1.3.81
   H2O + 1,2-diacylglycerol 3-diphosphate (1-18:0, 2-18:1) => phosphate + phosphatidate (1-18:0, 2-18:1) + H+  (vacuolar membrane)
   Genes: YDR284C or YDR284C
   Evidence: PMID 22345606

223. PA phosphatase (1-18:0, 2-18:1), vacuolar membrane (r_2357), EC 3.1.3.4, 3.1.3.81
   H2O + phosphatidate (1-18:0, 2-18:1) => phosphate + diglyceride (1-18:0, 2-18:1)  (vacuolar membrane)
   Genes: YDR284C or YDR284C
   Evidence: PMID 22345606

224. DGPP phosphatase (1-18:1, 2-18:1), vacuolar membrane (r_3231), EC 3.1.3.4, 3.1.3.81
   H2O + 1,2-diacylglycerol 3-diphosphate (1-18:1, 2-18:1) => phosphate + phosphatidate (1-18:1, 2-18:1) + H+  (vacuolar membrane)
   Genes: YDR284C or YDR284C
   Evidence: PMID 22345606

225. PA phosphatase (1-18:1, 2-18:1), vacuolar membrane (r_2359), EC 3.1.3.4, 3.1.3.81
   H2O + phosphatidate (1-18:1, 2-18:1) => phosphate + diglyceride (1-18:1, 2-18:1)  (vacuolar membrane)
   Genes: YDR284C or YDR284C
   Evidence: PMID 22345606

226. lysoPA phosphatase (16:0), vacuolar membrane (r_3244), EC 3.1.3.4, 3.1.3.81
   H2O + 1-acyl-sn-glycerol 3-phosphate (16:0) => phosphate + 1-monoglyceride (16:0)  (vacuolar membrane)
   Genes: YDR284C or YDR284C
   Evidence: PMID 22345606

227. lysoPA phosphatase (16:1), vacuolar membrane (r_3245), EC 3.1.3.4, 3.1.3.81
   H2O + 1-acyl-sn-glycerol 3-phosphate (16:1) => phosphate + 1-monoglyceride (16:1)  (vacuolar membrane)
   Genes: YDR284C or YDR284C
   Evidence: PMID 22345606

228. lysoPA phosphatase (18:0), vacuolar membrane (r_3246), EC 3.1.3.4, 3.1.3.81
   H2O + 1-acyl-sn-glycerol 3-phosphate (18:0) => phosphate + 1-monoglyceride (18:0)  (vacuolar membrane)
   Genes: YDR284C or YDR284C
   Evidence: PMID 22345606

229. lysoPA phosphatase (18:1), vacuolar membrane (r_3247), EC 3.1.3.4, 3.1.3.81
   H2O + 1-acyl-sn-glycerol 3-phosphate (18:1) => phosphate + 1-monoglyceride (18:1)  (vacuolar membrane)
   Genes: YDR284C or YDR284C
   Evidence: PMID 22345606

230. TAG lipase (1-16:0, 2-16:1, 3-16:0), lipid particle (r_3264), EC 3.1.1.-, 3.1.1.3
   triglyceride (1-16:0, 2-16:1, 3-16:0) + H2O => H+ + palmitate + diglyceride (1-16:0, 2-16:1)  (lipid particle)
   Genes: YBR204C or YKR089C or YCR068W
   Evidence: PMID 22345606

231. TAG lipase (1-16:0, 2-16:1, 3-16:1), lipid particle (r_3265), EC 3.1.1.-, 3.1.1.3
   triglyceride (1-16:0, 2-16:1, 3-16:1) + H2O => H+ + palmitoleate + diglyceride (1-16:0, 2-16:1)  (lipid particle)
   Genes: YBR204C or YKR089C
   Evidence: PMID 22345606

232. TAG lipase (1-16:0, 2-16:1, 3-18:0), lipid particle (r_3266), EC 3.1.1.-, 3.1.1.3
   triglyceride (1-16:0, 2-16:1, 3-18:0) + H2O => H+ + stearate + diglyceride (1-16:0, 2-16:1)  (lipid particle)
   Genes: YBR204C or YKR089C
   Evidence: PMID 22345606

233. TAG lipase (1-16:0, 2-16:1, 3-18:1), lipid particle (r_3267), EC 3.1.1.-, 3.1.1.3
   triglyceride (1-16:0, 2-16:1, 3-18:1) + H2O => H+ + oleate + diglyceride (1-16:0, 2-16:1)  (lipid particle)
   Genes: YBR204C or YKR089C
   Evidence: PMID 22345606

234. TAG lipase (1-16:1, 2-16:1, 3-16:0), lipid particle (r_3268), EC 3.1.1.-, 3.1.1.3
   triglyceride (1-16:1, 2-16:1, 3-16:0) + H2O => H+ + palmitate + diglyceride (1-16:1, 2-16:1)  (lipid particle)
   Genes: YBR204C or YKR089C
   Evidence: PMID 22345606

235. DAG lipase (1-16:1, 2-16:1), lipid particle (r_3297), EC 3.1.1.3
   diglyceride (1-16:1, 2-16:1) + H2O => H+ + palmitoleate + 1-monoglyceride (16:1)  (lipid particle)
   Genes: YCR068W
   Evidence: PMID 22345606

236. TAG lipase (1-16:1, 2-16:1, 3-16:1), lipid particle (r_3269), EC 3.1.1.-, 3.1.1.3
   triglyceride (1-16:1, 2-16:1, 3-16:1) + H2O => H+ + palmitoleate + diglyceride (1-16:1, 2-16:1)  (lipid particle)
   Genes: YBR204C or YKR089C
   Evidence: PMID 22345606

237. TAG lipase (1-16:1, 2-16:1, 3-18:0), lipid particle (r_3270), EC 3.1.1.-, 3.1.1.3
   triglyceride (1-16:1, 2-16:1, 3-18:0) + H2O => H+ + stearate + diglyceride (1-16:1, 2-16:1)  (lipid particle)
   Genes: YBR204C or YKR089C
   Evidence: PMID 22345606

238. TAG lipase (1-16:1, 2-16:1, 3-18:1), lipid particle (r_3271), EC 3.1.1.-, 3.1.1.3
   triglyceride (1-16:1, 2-16:1, 3-18:1) + H2O => H+ + oleate + diglyceride (1-16:1, 2-16:1)  (lipid particle)
   Genes: YBR204C or YKR089C
   Evidence: PMID 22345606

239. TAG lipase (1-18:0, 2-16:1, 3-16:0), lipid particle (r_3272), EC 3.1.1.-, 3.1.1.3
   triglyceride (1-18:0, 2-16:1, 3-16:0) + H2O => H+ + palmitate + diglyceride (1-18:0, 2-16:1)  (lipid particle)
   Genes: YBR204C or YKR089C
   Evidence: PMID 22345606

240. TAG lipase (1-18:0, 2-16:1, 3-16:1), lipid particle (r_3273), EC 3.1.1.-, 3.1.1.3
   triglyceride (1-18:0, 2-16:1, 3-16:1) + H2O => H+ + palmitoleate + diglyceride (1-18:0, 2-16:1)  (lipid particle)
   Genes: YBR204C or YKR089C
   Evidence: PMID 22345606

241. TAG lipase (1-18:0, 2-16:1, 3-18:0), lipid particle (r_3274), EC 3.1.1.-, 3.1.1.3
   triglyceride (1-18:0, 2-16:1, 3-18:0) + H2O => H+ + stearate + diglyceride (1-18:0, 2-16:1)  (lipid particle)
   Genes: YBR204C or YKR089C
   Evidence: PMID 22345606

242. TAG lipase (1-18:0, 2-16:1, 3-18:1), lipid particle (r_3275), EC 3.1.1.-, 3.1.1.3
   triglyceride (1-18:0, 2-16:1, 3-18:1) + H2O => H+ + oleate + diglyceride (1-18:0, 2-16:1)  (lipid particle)
   Genes: YBR204C or YKR089C
   Evidence: PMID 22345606

243. TAG lipase (1-18:1, 2-16:1, 3-16:0), lipid particle (r_3276), EC 3.1.1.-, 3.1.1.3
   triglyceride (1-18:1, 2-16:1, 3-16:0) + H2O => H+ + palmitate + diglyceride (1-18:1, 2-16:1)  (lipid particle)
   Genes: YBR204C or YKR089C
   Evidence: PMID 22345606

244. TAG lipase (1-18:1, 2-16:1, 3-16:1), lipid particle (r_3277), EC 3.1.1.-, 3.1.1.3
   triglyceride (1-18:1, 2-16:1, 3-16:1) + H2O => H+ + palmitoleate + diglyceride (1-18:1, 2-16:1)  (lipid particle)
   Genes: YBR204C or YKR089C
   Evidence: PMID 22345606

245. TAG lipase (1-18:1, 2-16:1, 3-18:0), lipid particle (r_3278), EC 3.1.1.-, 3.1.1.3
   triglyceride (1-18:1, 2-16:1, 3-18:0) + H2O => H+ + stearate + diglyceride (1-18:1, 2-16:1)  (lipid particle)
   Genes: YBR204C or YKR089C
   Evidence: PMID 22345606

246. TAG lipase (1-18:1, 2-16:1, 3-18:1), lipid particle (r_3279), EC 3.1.1.-, 3.1.1.3
   triglyceride (1-18:1, 2-16:1, 3-18:1) + H2O => H+ + oleate + diglyceride (1-18:1, 2-16:1)  (lipid particle)
   Genes: YBR204C or YKR089C
   Evidence: PMID 22345606

247. TAG lipase (1-16:0, 2-18:1, 3-16:0), lipid particle (r_3280), EC 3.1.1.-, 3.1.1.3
   triglyceride (1-16:0, 2-18:1, 3-16:0) + H2O => H+ + palmitate + diglyceride (1-16:0, 2-18:1)  (lipid particle)
   Genes: YBR204C or YKR089C
   Evidence: PMID 22345606

248. TAG lipase (1-16:0, 2-18:1, 3-16:1), lipid particle (r_3281), EC 3.1.1.-, 3.1.1.3
   triglyceride (1-16:0, 2-18:1, 3-16:1) + H2O => H+ + palmitoleate + diglyceride (1-16:0, 2-18:1)  (lipid particle)
   Genes: YBR204C or YKR089C
   Evidence: PMID 22345606

249. TAG lipase (1-16:0, 2-18:1, 3-18:0), lipid particle (r_3282), EC 3.1.1.-, 3.1.1.3
   triglyceride (1-16:0, 2-18:1, 3-18:0) + H2O => H+ + stearate + diglyceride (1-16:0, 2-18:1)  (lipid particle)
   Genes: YBR204C or YKR089C
   Evidence: PMID 22345606

250. TAG lipase (1-16:0, 2-18:1, 3-18:1), lipid particle (r_3283), EC 3.1.1.-, 3.1.1.3
   triglyceride (1-16:0, 2-18:1, 3-18:1) + H2O => H+ + oleate + diglyceride (1-16:0, 2-18:1)  (lipid particle)
   Genes: YBR204C or YKR089C
   Evidence: PMID 22345606

251. TAG lipase (1-16:1, 2-18:1, 3-16:0), lipid particle (r_3284), EC 3.1.1.-, 3.1.1.3
   triglyceride (1-16:1, 2-18:1, 3-16:0) + H2O => H+ + palmitate + diglyceride (1-16:1, 2-18:1)  (lipid particle)
   Genes: YBR204C or YKR089C
   Evidence: PMID 22345606

252. TAG lipase (1-16:1, 2-18:1, 3-16:1), lipid particle (r_3285), EC 3.1.1.-, 3.1.1.3
   triglyceride (1-16:1, 2-18:1, 3-16:1) + H2O => H+ + palmitoleate + diglyceride (1-16:1, 2-18:1)  (lipid particle)
   Genes: YBR204C or YKR089C
   Evidence: PMID 22345606

253. TAG lipase (1-16:1, 2-18:1, 3-18:0), lipid particle (r_3286), EC 3.1.1.-, 3.1.1.3
   triglyceride (1-16:1, 2-18:1, 3-18:0) + H2O => H+ + stearate + diglyceride (1-16:1, 2-18:1)  (lipid particle)
   Genes: YBR204C or YKR089C
   Evidence: PMID 22345606

254. TAG lipase (1-16:1, 2-18:1, 3-18:1), lipid particle (r_3287), EC 3.1.1.-, 3.1.1.3
   triglyceride (1-16:1, 2-18:1, 3-18:1) + H2O => H+ + oleate + diglyceride (1-16:1, 2-18:1)  (lipid particle)
   Genes: YBR204C or YKR089C
   Evidence: PMID 22345606

255. TAG lipase (1-18:0, 2-18:1, 3-16:0), lipid particle (r_3288), EC 3.1.1.-, 3.1.1.3
   triglyceride (1-18:0, 2-18:1, 3-16:0) + H2O => H+ + palmitate + diglyceride (1-18:0, 2-18:1)  (lipid particle)
   Genes: YBR204C or YKR089C
   Evidence: PMID 22345606

256. TAG lipase (1-18:0, 2-18:1, 3-16:1), lipid particle (r_3289), EC 3.1.1.-, 3.1.1.3
   triglyceride (1-18:0, 2-18:1, 3-16:1) + H2O => H+ + palmitoleate + diglyceride (1-18:0, 2-18:1)  (lipid particle)
   Genes: YBR204C or YKR089C
   Evidence: PMID 22345606

257. TAG lipase (1-18:0, 2-18:1, 3-18:0), lipid particle (r_3290), EC 3.1.1.-, 3.1.1.3
   triglyceride (1-18:0, 2-18:1, 3-18:0) + H2O => H+ + stearate + diglyceride (1-18:0, 2-18:1)  (lipid particle)
   Genes: YBR204C or YKR089C
   Evidence: PMID 22345606

258. TAG lipase (1-18:0, 2-18:1, 3-18:1), lipid particle (r_3291), EC 3.1.1.-, 3.1.1.3
   triglyceride (1-18:0, 2-18:1, 3-18:1) + H2O => H+ + oleate + diglyceride (1-18:0, 2-18:1)  (lipid particle)
   Genes: YBR204C or YKR089C
   Evidence: PMID 22345606

259. TAG lipase (1-18:1, 2-18:1, 3-16:0), lipid particle (r_3292), EC 3.1.1.-, 3.1.1.3
   triglyceride (1-18:1, 2-18:1, 3-16:0) + H2O => H+ + palmitate + diglyceride (1-18:1, 2-18:1)  (lipid particle)
   Genes: YBR204C or YKR089C
   Evidence: PMID 22345606

260. TAG lipase (1-18:1, 2-18:1, 3-16:1), lipid particle (r_3293), EC 3.1.1.-, 3.1.1.3
   triglyceride (1-18:1, 2-18:1, 3-16:1) + H2O => H+ + palmitoleate + diglyceride (1-18:1, 2-18:1)  (lipid particle)
   Genes: YBR204C or YKR089C
   Evidence: PMID 22345606

261. TAG lipase (1-18:1, 2-18:1, 3-18:0), lipid particle (r_3294), EC 3.1.1.-, 3.1.1.3
   triglyceride (1-18:1, 2-18:1, 3-18:0) + H2O => H+ + stearate + diglyceride (1-18:1, 2-18:1)  (lipid particle)
   Genes: YBR204C or YKR089C
   Evidence: PMID 22345606

262. TAG lipase (1-18:1, 2-18:1, 3-18:1), lipid particle (r_3295), EC 3.1.1.-, 3.1.1.3
   triglyceride (1-18:1, 2-18:1, 3-18:1) + H2O => H+ + oleate + diglyceride (1-18:1, 2-18:1)  (lipid particle)
   Genes: YBR204C or YKR089C
   Evidence: PMID 22345606

263. DAG lipase (1-16:0, 2-18:1), mitochondrion (r_3304), EC 3.1.1.3
   H2O + diglyceride (1-16:0, 2-18:1) => H+ + 1-monoglyceride (16:0) + oleate  (mitochondrion)
   Genes: YDR058C
   Evidence: PMID 22345606

264. DAG lipase (1-16:1, 2-18:1), mitochondrion (r_3305), EC 3.1.1.3
   H2O + diglyceride (1-16:1, 2-18:1) => H+ + oleate + 1-monoglyceride (16:1)  (mitochondrion)
   Genes: YDR058C
   Evidence: PMID 22345606

265. DAG lipase (1-18:0, 2-18:1), mitochondrion (r_3306), EC 3.1.1.3
   H2O + diglyceride (1-18:0, 2-18:1) => H+ + oleate + 1-monoglyceride (18:0)  (mitochondrion)
   Genes: YDR058C
   Evidence: PMID 22345606

266. DAG lipase (1-18:1, 2-18:1), mitochondrion (r_3307), EC 3.1.1.3
   H2O + diglyceride (1-18:1, 2-18:1) => H+ + oleate + 1-monoglyceride (18:1)  (mitochondrion)
   Genes: YDR058C
   Evidence: PMID 22345606

267. PC phospholipase A2 (1-16:0, 2-16:1), lipid particle (r_3316), EC 3.1.1.3
   H2O + phosphatidylcholine (1-16:0, 2-16:1) => H+ + palmitoleate + 1-acylglycerophosphocholine (16:0)  (lipid particle)
   Genes: YKR089C
   Evidence: PMID 22345606

268. PC phospholipase A2 (1-16:1, 2-16:1), lipid particle (r_3317), EC 3.1.1.3
   H2O + phosphatidylcholine (1-16:1, 2-16:1) => H+ + palmitoleate + 1-acylglycerophosphocholine (16:1)  (lipid particle)
   Genes: YKR089C
   Evidence: PMID 22345606

269. PC phospholipase A2 (1-18:0, 2-16:1), lipid particle (r_3318), EC 3.1.1.3
   H2O + phosphatidylcholine (1-18:0, 2-16:1) => H+ + palmitoleate + 1-acylglycerophosphocholine (18:0)  (lipid particle)
   Genes: YKR089C
   Evidence: PMID 22345606

270. PC phospholipase A2 (1-18:1, 2-16:1), lipid particle (r_3319), EC 3.1.1.3
   H2O + phosphatidylcholine (1-18:1, 2-16:1) => H+ + palmitoleate + 1-acylglycerophosphocholine (18:1)  (lipid particle)
   Genes: YKR089C
   Evidence: PMID 22345606

271. PC phospholipase A2 (1-16:0, 2-18:1), lipid particle (r_3320), EC 3.1.1.3
   H2O + phosphatidylcholine (1-16:0, 2-18:1) => H+ + oleate + 1-acylglycerophosphocholine (16:0)  (lipid particle)
   Genes: YKR089C
   Evidence: PMID 22345606

272. PC phospholipase A2 (1-16:1, 2-18:1), lipid particle (r_3321), EC 3.1.1.3
   H2O + phosphatidylcholine (1-16:1, 2-18:1) => H+ + oleate + 1-acylglycerophosphocholine (16:1)  (lipid particle)
   Genes: YKR089C
   Evidence: PMID 22345606

273. PC phospholipase A2 (1-18:0, 2-18:1), lipid particle (r_3322), EC 3.1.1.3
   H2O + phosphatidylcholine (1-18:0, 2-18:1) => H+ + oleate + 1-acylglycerophosphocholine (18:0)  (lipid particle)
   Genes: YKR089C
   Evidence: PMID 22345606

274. PC phospholipase A2 (1-18:1, 2-18:1), lipid particle (r_3323), EC 3.1.1.3
   H2O + phosphatidylcholine (1-18:1, 2-18:1) => H+ + oleate + 1-acylglycerophosphocholine (18:1)  (lipid particle)
   Genes: YKR089C
   Evidence: PMID 22345606

275. PE phospholipase A2 (1-16:0, 2-16:1), lipid particle (r_3324), EC 3.1.1.3
   H2O + phosphatidylethanolamine (1-16:0, 2-16:1) => H+ + palmitoleate + 1-acylglycerophosphoethanolamine (16:0)  (lipid particle)
   Genes: YKR089C
   Evidence: PMID 22345606

276. PE phospholipase A2 (1-16:1, 2-16:1), lipid particle (r_3325), EC 3.1.1.3
   H2O + phosphatidylethanolamine (1-16:1, 2-16:1) => H+ + palmitoleate + 1-acylglycerophosphoethanolamine (16:1)  (lipid particle)
   Genes: YKR089C
   Evidence: PMID 22345606

277. PE phospholipase A2 (1-18:0, 2-16:1), lipid particle (r_3326), EC 3.1.1.3
   H2O + phosphatidylethanolamine (1-18:0, 2-16:1) => H+ + palmitoleate + 1-acylglycerophosphoethanolamine (18:0)  (lipid particle)
   Genes: YKR089C
   Evidence: PMID 22345606

278. PE phospholipase A2 (1-18:1, 2-16:1), lipid particle (r_3327), EC 3.1.1.3
   H2O + phosphatidylethanolamine (1-18:1, 2-16:1) => H+ + palmitoleate + 1-acylglycerophosphoethanolamine (18:1)  (lipid particle)
   Genes: YKR089C
   Evidence: PMID 22345606

279. PE phospholipase A2 (1-16:0, 2-18:1), lipid particle (r_3328), EC 3.1.1.3
   H2O + phosphatidylethanolamine (1-16:0, 2-18:1) => H+ + oleate + 1-acylglycerophosphoethanolamine (16:0)  (lipid particle)
   Genes: YKR089C
   Evidence: PMID 22345606

280. PE phospholipase A2 (1-16:1, 2-18:1), lipid particle (r_3329), EC 3.1.1.3
   H2O + phosphatidylethanolamine (1-16:1, 2-18:1) => H+ + oleate + 1-acylglycerophosphoethanolamine (16:1)  (lipid particle)
   Genes: YKR089C
   Evidence: PMID 22345606

281. PE phospholipase A2 (1-18:0, 2-18:1), lipid particle (r_3330), EC 3.1.1.3
   H2O + phosphatidylethanolamine (1-18:0, 2-18:1) => H+ + oleate + 1-acylglycerophosphoethanolamine (18:0)  (lipid particle)
   Genes: YKR089C
   Evidence: PMID 22345606

282. PE phospholipase A2 (1-18:1, 2-18:1), lipid particle (r_3331), EC 3.1.1.3
   H2O + phosphatidylethanolamine (1-18:1, 2-18:1) => H+ + oleate + 1-acylglycerophosphoethanolamine (18:1)  (lipid particle)
   Genes: YKR089C
   Evidence: PMID 22345606

283. glycerol kinase (r_0488), EC 2.7.1.30
   ATP + glycerol => ADP + glycerol 3-phosphate + H+  (cytoplasm)
   Genes: YHL032C

284. glycerol-3-phosphatase (r_0489), EC 3.1.3.21
   glycerol 3-phosphate + H2O => glycerol + phosphate  (cytoplasm)
   Genes: YIL053W